De Novo Triacylglycerol Biosynthesis TG(14:0/22:6(4Z,7Z,10Z,13Z,16Z,19Z)/22:5(4Z,7Z,10Z,13Z,16Z)) (PW133911)

Organism: Mus musculus
Category: Metabolic
Propagated by homology from PW017791

Summary
A triglyceride (TG, triacylglycerol, TAG, or triacylglyceride) is an ester derived from glycerol and three fatty acids. Triglycerides are the main constituents of body fat in humans and other animals, as well as vegetable fat. They are also present in the blood to enable the bidirectional transference of adipose fat and blood glucose from the liver, and are a major component of human skin oils. (Wikipedia) De novo biosynthesis of triglycerides is also known as the phosphatidic acid pathway, and it is mainly associated with the liver and adipose tissue. All membrane-localized enzymes are coloured dark green in the image. First, dihydroxyacetone phosphate (or glycerone phosphate) from glycolysis is used by the cytosolic enzyme glycerol-3-phosphate dehydrogenase [NAD(+)] to synthesize sn-glycerol 3-phosphate. Second, the mitochondrial outer membrane enzyme glycerol-3-phosphate acyltransferase esterifies an acyl-group to the sn-1 position of sn-glycerol 3-phosphate to form 1-acyl-sn-glycerol 3-phosphate (lysophosphatidic acid or LPA). The next three steps are localized to the endoplasmic reticulum membrane. The enzyme 1-acyl-sn-glycerol-3-phosphate acyltransferase converts LPA into phosphatidic acid (1,2-diacyl-sn-glycerol 3-phosphate) by esterifying an acyl-group to the sn-2 position of the glycerol backbone. Next, magnesium-dependent phosphatidate phosphatase catalyzes the conversion of phosphatidic acid into diacylglycerol. Last, the enzyme diacylglycerol O-acyltransferase synthesizes triacylglycerol from diacylglycerol and a fatty acyl-CoA.

Reactions among these elements
1. Dihydroxyacetone phosphate + NADH => Glycerol 3-phosphate + NAD; enzyme: Glycerol-3-phosphate dehydrogenase [NAD(+)], cytoplasmic (Gpd1)
2. Tetradecanoyl-CoA  + Glycerol 3-phosphate => Coenzyme A + LysoPA(14:0/0:0); enzyme: Glycerol-3-phosphate acyltransferase (Gpam), glycerol-3-phosphate acyltransferase
3. LysoPA(14:0/0:0) + Docosahexaenoyl-CoA => Coenzyme A + PA(14:0/22:6(4Z,7Z,10Z,13Z,16Z,19Z)); enzyme: 1-Acyl-sn-glycerol-3-phosphate acyltransferase (Agpat2)
4. PA(14:0/22:6(4Z,7Z,10Z,13Z,16Z,19Z)) + Water => DG(14:0/22:6(4Z,7Z,10Z,13Z,16Z,19Z)/0:0) + Phosphate; enzyme: Phosphatidate phosphatase (Lpin1)
5. DG(14:0/22:6(4Z,7Z,10Z,13Z,16Z,19Z)/0:0) + Osbondoyl-CoA => TG(14:0/22:6(4Z,7Z,10Z,13Z,16Z,19Z)/22:5(4Z,7Z,10Z,13Z,16Z)) + Coenzyme A; enzyme: Diacylglycerol O-acyltransferase

Proteins
Glycerol-3-phosphate dehydrogenase [NAD(+)], cytoplasmic (Gpd1, P13707)

Metabolites
Coenzyme A; DG(14:0/22:6(4Z,7Z,10Z,13Z,16Z,19Z)/0:0); Dihydroxyacetone phosphate; Docosahexaenoyl-CoA; Glycerol 3-phosphate; Hydrogen Ion; LysoPA(14:0/0:0); NAD; NADH; Osbondoyl-CoA; PA(14:0/22:6(4Z,7Z,10Z,13Z,16Z,19Z)); Phosphate; Tetradecanoyl-CoA ; TG(14:0/22:6(4Z,7Z,10Z,13Z,16Z,19Z)/22:5(4Z,7Z,10Z,13Z,16Z)); Water